Pathway: Pantothenate and CoA biosynthesis - Streptococcus pneumoniae A026 (serotype 19F)
KEGG pathway spnn00770
Organism: Streptococcus pneumoniae A026 (serotype 19F) (Prokaryotes > Bacteria > Bacilli > Streptococcus)
Derived from the reference map by orthology, which does not show that the pathway is active here.
Class: Metabolism > Metabolism of cofactors and vitamins

Coenzyme A biosynthesis, pantothenate => CoA (module M00120, partly present)
(1) Pantothenate => D-4'-Phosphopantothenate. ATP + Pantothenate <=> ADP + D-4'-Phosphopantothenate (R03018, EC 2.7.1.33). Catalysed by type I pantothenate kinase: T308_06440.
(2) D-4'-Phosphopantothenate => (R)-4'-Phosphopantothenoyl-L-cysteine. CTP + D-4'-Phosphopantothenate + L-Cysteine <=> CMP + Diphosphate + (R)-4'-Phosphopantothenoyl-L-cysteine (R04231, EC 6.3.2.5). Catalysed by phosphopantothenate---cysteine ligase (CTP): T308_04625.
(3) (R)-4'-Phosphopantothenoyl-L-cysteine => Pantetheine 4'-phosphate. (R)-4'-Phosphopantothenoyl-L-cysteine <=> Pantetheine 4'-phosphate + CO2 (R03269, EC 4.1.1.36). Catalysed by phosphopantothenoylcysteine decarboxylase: T308_04620.
(4) Pantetheine 4'-phosphate <=> Dephospho-CoA. Reaction R03035. No gene is listed for this step.
(5) Dephospho-CoA => CoA. ATP + Dephospho-CoA <=> ADP + CoA (R00130, EC 2.7.1.24). Catalysed by dephospho-CoA kinase: T308_05765.

Further reactions
L-Valine <=> 3-Methyl-2-oxobutanoic acid. L-Valine + 2-Oxoglutarate <=> 3-Methyl-2-oxobutanoic acid + L-Glutamate (R01214, EC 2.6.1.42). Catalysed by branched-chain amino acid aminotransferase: T308_06355.
CoA + Apo-[acyl-carrier protein] => Acyl-carrier protein + Adenosine 3',5'-bisphosphate. CoA + Apo-[acyl-carrier protein] <=> Adenosine 3',5'-bisphosphate + Acyl-carrier protein (R01625, EC 2.7.8.7). Catalysed by holo-[acyl-carrier protein] synthase: T308_07750.
Pyruvate => (S)-2-Acetolactate. (S)-2-Acetolactate + CO2 <=> 2 Pyruvate (R00226, EC 2.2.1.6). Catalysed by acetolactate synthase I/II/III large subunit: T308_02155; acetolactate synthase I/III small subunit: T308_02160.
(S)-2-Acetolactate => (R)-2,3-Dihydroxy-3-methylbutanoate. (R)-2,3-Dihydroxy-3-methylbutanoate + NADP+ <=> (S)-2-Acetolactate + NADPH + H+ (R04439, EC 1.1.1.86). Catalysed by ketol-acid reductoisomerase: T308_02165.
(R)-2,3-Dihydroxy-3-methylbutanoate => 3-Methyl-2-oxobutanoic acid. (R)-2,3-Dihydroxy-3-methylbutanoate <=> 3-Methyl-2-oxobutanoic acid + H2O (R04441, EC 4.2.1.9). Catalysed by dihydroxy-acid dehydratase: T308_10190.
Pantetheine => Pantetheine 4'-phosphate. ATP + Pantetheine <=> ADP + Pantetheine 4'-phosphate (R02971, EC 2.7.1.33). Catalysed by type I pantothenate kinase: T308_06440.
N-((R)-Pantothenoyl)-L-cysteine => (R)-4'-Phosphopantothenoyl-L-cysteine. ATP + N-((R)-Pantothenoyl)-L-cysteine <=> ADP + (R)-4'-Phosphopantothenoyl-L-cysteine (R04391, EC 2.7.1.33). Catalysed by type I pantothenate kinase: T308_06440.

Modules complete in this genome
Valine/isoleucine biosynthesis, pyruvate => valine / 2-oxobutanoate => isoleucine (M00019)
